One subsystem of Gut microbiome atlas model msp_0263, a genome-scale metabolic model of Bifidobacterium adolescentis (metagenomic species pangenome msp_0263): 9 reactions.
The model file names no subsystems; reactions are grouped by the subsystem or pathway that their identifiers have in BiGG, VMH, KEGG or MetaCyc, so a group may be only a fragment of its pathway.

1. (2S,3R)-3-Hydroxybutane-1,2,3-tricarboxylate pyruvate-lyase, EC 4.1.3.30
   Methylisocitrate -> Pyruvate + Succinate  (cytosol)

2. Propinol adenylate:CoA ligase (AMP-forming), EC 6.2.1.1, 6.2.1.17
   CoA + Propionyladenylate -> AMP + Propionyl-CoA  (cytosol)

3. acetyl-CoA:phosphate acetyltransferase, EC 2.3.1.8
   Phosphate + H+ + Propionyl-CoA <-> CoA + Propionyl phosphate  (cytosol)

4. ATP:acetate phosphotransferase, EC 2.7.2.1, 2.7.2.15
   ADP + Propionyl phosphate -> ATP + H+ + Propionate  (cytosol)

5. 2-oxobutanoate:ferredoxin 2-oxidoreductase (CoA-propanoylating), EC 1.2.7.1, 1.2.7.2
   CoA + 2-Oxobutyrate + 2 Oxidizedferredoxin <-> CO2 + 2 H+ + Propionyl-CoA + 2 Reducedferredoxin  (cytosol)

6. 2-Hydroxybutyrate:NAD+ oxidoreductase, EC 1.1.1.27
   NADH + H+ + 2-Oxobutyrate -> NAD + 2-Hydroxybutyrate  (cytosol)

7. Propanoate:CoA ligase (AMP-forming), EC 6.2.1.1, 6.2.1.17
   PPi + Propionyladenylate -> ATP + H+ + Propionate  (cytosol)

8. Propane-1,2-diol:NAD+ oxidoreductase, EC 1.1.1.77
   NADH + H+ + L-Lactaldehyde -> NAD + 1,2-Propanediol  (cytosol)

9. Acetyl-CoA:formate C-acetyltransferase, EC 2.3.1.54
   CoA + 2-Oxobutyrate -> Formate + Propionyl-CoA  (cytosol)

Subsystem: Propanoate metabolism